Lysine biosynthesis in Streptococcus suis SC84
Subsystem of 568813.3 (emmamglass/Bacterial_Pathogens_GENRE_Database), a genome-scale metabolic model of Streptococcus suis SC84. It holds 10 reactions and 14 genes.
The model file names no subsystems; reactions are grouped by the subsystem or pathway that their identifiers have in BiGG, VMH, KEGG or MetaCyc, so a group may be only a fragment of its pathway.
Identifiers like ssb:SSUBM407_1901 are KEGG genes, often of other species, which seem to stand in for this genome's matching genes.

reaction | equation | compartment | EC | gene rule | PMID
N6-Acetyl-LL-2,6-diaminoheptanedioate amidohydrolase | N-acetyl-LL-2,6-diaminopimelate + H2O <=> LL-2,6-Diaminopimelate + Acetate | cytosol | 3.5.1.47 | ssb:SSUBM407_1901 | -
N-Succinyl-LL-2,6-diaminoheptanedioate amidohydrolase | N-Succinyl-L-2,6-diaminopimelate + H2O <=> Succinate + LL-2,6-Diaminopimelate | cytosol | 3.5.1.18 | lacy:A4V08_35160 or ssu:SSU05_1770 or ssu:SSU05_0629 or stc:str1127 | -
LL-2,6-Diaminoheptanedioate 2-epimerase | LL-2,6-Diaminopimelate <=> meso-2,6-Diaminopimelate | cytosol | 5.1.1.7 | - | -
DAP-decarboxylase | meso-2,6-Diaminopimelate + H+ => CO2 + L-Lysine | cytosol | 4.1.1.20 | ssb:SSUBM407_1593 | -
Acetyl-L,L-diaminopimelate aminotransferase | 2-Oxoglutarate + N-acetyl-LL-2,6-diaminopimelate <=> L-2-Acetamido-6-oxopimelate + L-Glutamate | cytosol | 2.6.1.- | ssb:SSUBM407_0021 | -
2-Aminoadipic Aminotransferase | L-2-Aminoadipate + 2-Oxoglutarate <=> 2-Oxoadipate + L-Glutamate | cytosol | 2.6.1.39 | csb:CLSA_c11430 or psor:RSJ16_02955 | -
Succinyl-Coa:2,3,4,5-Tetrahydropyridine-2,6-Dicarboxylate N-Succinyltransferase | tetrahydrodipicolinate + H2O + Succinyl-CoA <=> N-Succinyl-L-2-amino-6-oxopimelate + CoA | cytosol | 2.3.1.117 | ssv:SSU98_2047 | -
UDP-N-acetylmuramoyl-L-alanyl-D-glutamyl-meso-2,6-diaminopimeloyl-D-alanyl-D-alanine synthetase | UDP-N-acetylmuramoyl-L-alanyl-D-gamma-glutamyl-meso-2-6-diaminopimelate + ATP + Ala-Ala <=> UDP-N-acetylmuramoyl-L-alanyl-D-glutamyl-6-carboxy-L-lysyl-D-alanyl- D-alanine + ADP + Phosphate + H+ | cytosol | 6.3.2.10, 6.3.2.15 | slac:SKTS_14590 or ssb:SSUBM407_0607 or halk:CUU95_12670 | -
(S)-2,3,4,5-tetrahydropyridine-2,6-dicarboxylate:NAD(P)+ oxidoreductase | NAD + tetrahydrodipicolinate <=> Dihydrodipicolinate + NADH + H+ | cytosol | 1.3.1.26 | ssb:SSUBM407_1064 | -
(S)-2,3,4,5-tetrahydropyridine-2,6-dicarboxylate:NAD(P)+ oxidoreductase | NADP + tetrahydrodipicolinate <=> NADPH + H+ + Dihydrodipicolinate | cytosol | 1.3.1.26 | ssb:SSUBM407_1064 | -

Genes: ssb:SSUBM407_1901, lacy:A4V08_35160, ssu:SSU05_1770, ssu:SSU05_0629, stc:str1127, ssb:SSUBM407_0021, ssb:SSUBM407_1593, csb:CLSA_c11430, psor:RSJ16_02955, ssv:SSU98_2047, slac:SKTS_14590, ssb:SSUBM407_0607, halk:CUU95_12670, ssb:SSUBM407_1064